One subsystem of model_Cauris2020 (icakin/Candidas), a genome-scale metabolic model of an organism or community that the file does not name: 179 reactions and 160 genes (part 1 of 2).

1. 2-Phospho-D-glycerate <=> Phosphoenolpyruvate + H2O, EC 4.2.1.11
   C00631_2-Phospho-D-glycerate ⇌ C00074_Phosphoenolpyruvate + C00001  (cytoplasmic)
   Genes: CJI97_000275

2. S-Formylglutathione + H2O => Formate + Glutathione, EC 3.1.2.12
   C01031_S-Formylglutathione + C00001 → C00058_Formate + C00051_Glutathione  (cytoplasmic)
   Genes: CJI97_000562

3. Glutathione + Formaldehyde => S-(Hydroxymethyl)glutathione, EC 4.4.1.22
   C00051_Glutathione + C00067_Formaldehyde → C14180_S-(Hydroxymethyl)glutathione  (cytoplasmic)

4. S-(Hydroxymethyl)glutathione + NAD+ => S-Formylglutathione + NADH + H+, EC 1.1.1.284
   C14180_S-(Hydroxymethyl)glutathione + C00003_NAD+ → C00004_NADH + C01031_S-Formylglutathione + C00080_H+  (cytoplasmic)
   Genes: CJI97_002824

5. L-Glutamate + NAD+ + H2O <=> 2-Oxoglutarate + Ammonia + NADH + H+, EC 1.4.1.2, 1.4.1.3, 1.4.1.14
   C00003_NAD+ + C00025_L-Glutamate + C00001 ⇌ C00014_Ammonia + C00026_2-Oxoglutarate + C00004_NADH + C00080_H+  (cytoplasmic)
   Genes: CJI97_004256

6. cis-3-Chloro-2-propene-1-ol + NAD+ <=> cis-3-Chloroallyl aldehyde + NADH + H+, EC 1.1.1.1
   C06612_cis-3-Chloro-2-propene-1-ol + C00003_NAD+ ⇌ C00004_NADH + C00080_H+ + C16348_cis-3-Chloroallyl aldehyde  (cytoplasmic)
   Genes: CJI97_002824 or CJI97_004394 or CJI97_003687 or CJI97_001435 or CJI97_004852 or CJI97_003636 or CJI97_001539

7. Ethanol + NAD+ <=> Acetaldehyde + NADH + H+, EC 1.1.1.1, 1.1.1.71
   C00003_NAD+ + C00469_Ethanol ⇌ C00004_NADH + C00084_Acetaldehyde + C00080_H+  (cytoplasmic)
   Genes: CJI97_003636 or CJI97_001435 or CJI97_001539 or CJI97_002824 or CJI97_004394 or CJI97_003687 or CJI97_004852

8. NAD+ + Succinate <=> NADH + H+ + Fumarate, EC 1.3.1.6
   C00042_Succinate + C00003_NAD+ ⇌ C00004_NADH + C00080_H+ + C00122_Fumarate  (cytoplasmic)
   Genes: CJI97_000487 or CJI97_000892

9. NAD+ + (S)-Malate <=> NADH + Oxaloacetate + H+, EC 1.1.1.37, 1.1.1.299
   C00003_NAD+ + C00149_(S)-Malate ⇌ C00036_Oxaloacetate + C00004_NADH + C00080_H+  (cytoplasmic)
   Genes: CJI97_003540 or CJI97_000695 or CJI97_000765

10. (2R)-3-Sulfolactate + NAD+ <=> 3-Sulfopyruvate + NADH + H+, EC 1.1.1.37, 1.1.1.337
   C11537_(2R)-3-Sulfolactate + C00003_NAD+ ⇌ C00004_NADH + C05528_3-Sulfopyruvate + C00080_H+  (cytoplasmic)
   Genes: CJI97_000765 or CJI97_000695 or CJI97_003540

11. 3-Phospho-D-glycerate + NAD+ <=> 3-Phosphonooxypyruvate + NADH + H+, EC 1.1.1.95
   C00003_NAD+ + C00197_3-Phospho-D-glycerate ⇌ C03232_3-Phosphonooxypyruvate + C00004_NADH + C00080_H+  (cytoplasmic)
   Genes: CJI97_000320

12. Phenylacetaldehyde + NAD+ + H2O <=> Phenylacetic acid + NADH + H+, EC 1.2.1.39
   C00003_NAD+ + C00601_Phenylacetaldehyde + C00001 ⇌ C00004_NADH + C00080_H+ + C07086_Phenylacetic acid  (cytoplasmic)

13. (2-Naphthyl)methanol + NAD+ <=> 2-Naphthaldehyde + NADH + H+, EC 1.1.1.1
   C00003_NAD+ + C02909_(2-Naphthyl)methanol ⇌ C00004_NADH + C14099_2-Naphthaldehyde + C00080_H+  (cytoplasmic)
   Genes: CJI97_004394 or CJI97_002824 or CJI97_004852 or CJI97_001435 or CJI97_001539 or CJI97_003636 or CJI97_003687

14. Chloroacetaldehyde + NAD+ + H2O <=> Chloroacetic acid + NADH + H+, EC 1.2.1.3
   C00003_NAD+ + C06754_Chloroacetaldehyde + C00001 ⇌ C06755_Chloroacetic acid + C00004_NADH + C00080_H+  (cytoplasmic)
   Genes: CJI97_004793 or CJI97_001455 or CJI97_003239 or CJI97_003161 or CJI97_002153 or CJI97_002791 or CJI97_001776

15. 5-Methyltetrahydrofolate + NAD+ <=> 5,10-Methylenetetrahydrofolate + NADH + H+, EC 1.5.1.20
   C00003_NAD+ + C00440_5-Methyltetrahydrofolate ⇌ C00143_5,10-Methylenetetrahydrofolate + C00004_NADH + C00080_H+  (cytoplasmic)
   Genes: CJI97_000409 or CJI97_003816

16. D-Glycerate + NAD+ <=> Hydroxypyruvate + NADH + H+, EC 1.1.1.29, 1.1.1.26
   C00003_NAD+ + C00258_D-Glycerate ⇌ C00004_NADH + C00168_Hydroxypyruvate + C00080_H+  (cytoplasmic)

17. L-Rhamnofuranose + NAD+ <=> L-Rhamnono-1,4-lactone + NADH + H+, EC 1.1.1.173
   C02431_L-Rhamnofuranose + C00003_NAD+ ⇌ C00004_NADH + C00080_H+ + C02991_L-Rhamnono-1,4-lactone  (cytoplasmic)
   Genes: CJI97_002171

18. 1-Hydroxymethylnaphthalene + NAD+ <=> 1-Naphthaldehyde + NADH + H+, EC 1.1.1.1
   C00003_NAD+ + C14089_1-Hydroxymethylnaphthalene ⇌ C00004_NADH + C14090_1-Naphthaldehyde + C00080_H+  (cytoplasmic)
   Genes: CJI97_004394 or CJI97_001435 or CJI97_003687 or CJI97_004852 or CJI97_001539 or CJI97_002824 or CJI97_003636

19. trans-3-Chloro-2-propene-1-ol + NAD+ <=> trans-3-Chloroallyl aldehyde + NADH + H+, EC 1.1.1.1
   C06611_trans-3-Chloro-2-propene-1-ol + C00003_NAD+ ⇌ C00004_NADH + C00080_H+ + C06613_trans-3-Chloroallyl aldehyde  (cytoplasmic)
   Genes: CJI97_003687 or CJI97_003636 or CJI97_001539 or CJI97_001435 or CJI97_002824 or CJI97_004394 or CJI97_004852

20. Homoisocitrate + NAD+ <=> 2-Oxoadipate + CO2 + NADH + H+, EC 1.1.1.87, 1.1.1.286
   C05662_Homoisocitrate + C00003_NAD+ ⇌ C00004_NADH + C00322_2-Oxoadipate + C00080_H+ + C00011  (cytoplasmic)

21. D-Glyceraldehyde 3-phosphate + Orthophosphate + NAD+ <=> 3-Phospho-D-glyceroyl phosphate + NADH + H+, EC 1.2.1.59, 1.2.1.12
   C00118_D-Glyceraldehyde 3-phosphate + C00003_NAD+ + C00009_Orthophosphate ⇌ C00004_NADH + C00080_H+ + C00236_3-Phospho-D-glyceroyl phosphate  (cytoplasmic)
   Genes: CJI97_003381 or CJI97_001379

22. Precorrin 2 + NAD+ <=> Sirohydrochlorin + NADH + H+, EC 1.3.1.76
   C00003_NAD+ + C02463_Precorrin 2 ⇌ C05778_Sirohydrochlorin + C00004_NADH + C00080_H+  (cytoplasmic)
   Genes: CJI97_002076 or CJI97_004689

23. L-Glutamate + NADP+ + H2O <=> 2-Oxoglutarate + Ammonia + NADPH + H+, EC 1.4.1.4, 1.4.1.3, 1.4.1.13
   C00025_L-Glutamate + C00006_NADP+ + C00001 ⇌ C00014_Ammonia + C00005_NADPH + C00026_2-Oxoglutarate + C00080_H+  (cytoplasmic)
   Genes: CJI97_000615 or CJI97_000741

24. Pyridoxine + NADP+ <=> Pyridoxal + NADPH + H+, EC 1.1.1.65
   C00314_Pyridoxine + C00006_NADP+ ⇌ C00005_NADPH + C00080_H+ + C00250_Pyridoxal  (cytoplasmic)
   Genes: CJI97_004956

25. L-Homoserine + NADP+ <=> L-Aspartate 4-semialdehyde + NADPH + H+, EC 1.1.1.3
   C00263_L-Homoserine + C00006_NADP+ ⇌ C00005_NADPH + C00441_L-Aspartate 4-semialdehyde + C00080_H+  (cytoplasmic)
   Genes: CJI97_000061

26. 2 L-Glutamate + NADP+ <=> L-Glutamine + 2-Oxoglutarate + NADPH + H+, EC 1.4.1.13
   2 C00025_L-Glutamate + C00006_NADP+ ⇌ C00005_NADPH + C00026_2-Oxoglutarate + C00064_L-Glutamine + C00080_H+  (cytoplasmic)
   Genes: CJI97_000615

27. Isocitrate + NADP+ <=> Oxalosuccinate + NADPH + H+, EC 1.1.1.42
   C00006_NADP+ + C00311_Isocitrate ⇌ C00005_NADPH + C05379_Oxalosuccinate + C00080_H+  (cytoplasmic)
   Genes: CJI97_000999 or CJI97_003252

28. Acetaldehyde + NADP+ + H2O <=> Acetate + NADPH + H+, EC 1.2.1.4
   C00084_Acetaldehyde + C00006_NADP+ + C00001 ⇌ C00005_NADPH + C00080_H+ + C00033_Acetate  (cytoplasmic)

29. NADPH + H+ + 4-Phospho-L-aspartate => Orthophosphate + NADP+ + L-Aspartate 4-semialdehyde, EC 1.2.1.11
   C00005_NADPH + C00080_H+ + C03082_4-Phospho-L-aspartate → C00441_L-Aspartate 4-semialdehyde + C00009_Orthophosphate + C00006_NADP+  (cytoplasmic)
   Genes: CJI97_003721

30. Succinate semialdehyde + NADP+ + H2O => Succinate + NADPH + H+, EC 1.2.1.79, 1.2.1.16
   C00232_Succinate semialdehyde + C00006_NADP+ + C00001 → C00005_NADPH + C00042_Succinate + C00080_H+  (cytoplasmic)
   Genes: CJI97_004793 or CJI97_004793 or CJI97_002791 or CJI97_002791

31. 5-Methyltetrahydrofolate + NADP+ <=> 5,10-Methylenetetrahydrofolate + NADPH + H+, EC 2.1.2.7
   C00006_NADP+ + C00440_5-Methyltetrahydrofolate ⇌ C00005_NADPH + C00143_5,10-Methylenetetrahydrofolate + C00080_H+  (cytoplasmic)

32. Isocitrate + NADP+ <=> 2-Oxoglutarate + CO2 + NADPH + H+, EC 1.1.1.42
   C00006_NADP+ + C00311_Isocitrate ⇌ C00005_NADPH + C00026_2-Oxoglutarate + C00080_H+ + C00011  (cytoplasmic)
   Genes: CJI97_003252 or CJI97_000999

33. Sulfite + 3 NADPH + 3 H+ => Hydrogen sulfide + 3 NADP+ + 3 H2O, EC 1.8.1.2
   C00094_Sulfite + 3 C00005_NADPH + 3 C00080_H+ → C00283_Hydrogen sulfide + 3 C00006_NADP+ + 3 C00001  (cytoplasmic)
   Genes: CJI97_003625 or CJI97_001382

34. cis-4-Carboxymethylenebut-2-en-4-olide + H2O <=> 2-Maleylacetate, EC 3.1.1.45
   C04431_cis-4-Carboxymethylenebut-2-en-4-olide + C00001 ⇌ C02222_2-Maleylacetate  (cytoplasmic)
   Genes: CJI97_001871

35. 5-Fluoromuconolactone + H2O <=> 2-Maleylacetate + Hydrofluoric acid, EC 3.1.1.45
   C16477_5-Fluoromuconolactone + C00001 ⇌ C02222_2-Maleylacetate + C16487_Hydrofluoric acid  (cytoplasmic)
   Genes: CJI97_001871

36. 4-Fluoromuconolactone + H2O <=> 2-Maleylacetate + Hydrofluoric acid, EC 3.1.1.45
   C16476_4-Fluoromuconolactone + C00001 ⇌ C02222_2-Maleylacetate + C16487_Hydrofluoric acid  (cytoplasmic)
   Genes: CJI97_001871

37. trans-4-Carboxymethylenebut-2-en-4-olide + H2O <=> 2-Maleylacetate, EC 3.1.1.45
   C12838_trans-4-Carboxymethylenebut-2-en-4-olide + C00001 ⇌ C02222_2-Maleylacetate  (cytoplasmic)
   Genes: CJI97_001871

38. O-Phospho-L-homoserine + H2O => L-Threonine + Orthophosphate, EC 4.2.3.1
   C01102_O-Phospho-L-homoserine + C00001 → C00188_L-Threonine + C00009_Orthophosphate  (cytoplasmic)
   Genes: CJI97_004755

39. ADP + Sulfate <=> Orthophosphate + Adenylyl sulfate, EC 2.7.7.5
   C00008_ADP + C00059_Sulfate ⇌ C00224_Adenylyl sulfate + C00009_Orthophosphate  (cytoplasmic)
   Genes: CJI97_001174

40. Tetrahydrofolate + Formate + ATP <=> ADP + Orthophosphate + 10-Formyltetrahydrofolate, EC 6.3.4.3
   C00101_Tetrahydrofolate + C00058_Formate + C00002_ATP ⇌ C00008_ADP + C00009_Orthophosphate + C00234_10-Formyltetrahydrofolate  (cytoplasmic)
   Genes: CJI97_005207 or CJI97_002730

41. ATP + beta-D-Glucose <=> ADP + beta-D-Glucose 6-phosphate, EC 2.7.1.2, 2.7.1.1
   C00002_ATP + C00221_beta-D-Glucose ⇌ C01172_beta-D-Glucose 6-phosphate + C00008_ADP  (cytoplasmic)
   Genes: CJI97_002111 or CJI97_003909 or CJI97_005308

42. ATP + 3-Phospho-D-glycerate <=> ADP + 3-Phospho-D-glyceroyl phosphate, EC 2.7.2.3
   C00002_ATP + C00197_3-Phospho-D-glycerate ⇌ C00008_ADP + C00236_3-Phospho-D-glyceroyl phosphate  (cytoplasmic)
   Genes: CJI97_002521

43. ATP + L-Homoserine <=> ADP + O-Phospho-L-homoserine, EC 2.7.1.39
   C00263_L-Homoserine + C00002_ATP ⇌ C01102_O-Phospho-L-homoserine + C00008_ADP  (cytoplasmic)
   Genes: CJI97_001157

44. ADP + Phosphoenolpyruvate => ATP + Pyruvate, EC 2.7.1.40
   C00008_ADP + C00074_Phosphoenolpyruvate → C00002_ATP + C00022_Pyruvate  (cytoplasmic)
   Genes: CJI97_003705

45. ATP + D-Fructose 6-phosphate => ADP + D-Fructose 1,6-bisphosphate, EC 1.14.14.30
   C00002_ATP + C00085_D-Fructose 6-phosphate → C00008_ADP + C00354_D-Fructose 1,6-bisphosphate  (cytoplasmic)

46. D-Fructose 1,6-bisphosphate + H2O => D-Fructose 6-phosphate + Orthophosphate, EC 3.1.3.11
   C00354_D-Fructose 1,6-bisphosphate + C00001 → C00009_Orthophosphate + C00085_D-Fructose 6-phosphate  (cytoplasmic)
   Genes: CJI97_005247

47. D-Fructose 6-phosphate + D-Glyceraldehyde 3-phosphate <=> D-Erythrose 4-phosphate + D-Xylulose 5-phosphate, EC 2.2.1.1
   C00118_D-Glyceraldehyde 3-phosphate + C00085_D-Fructose 6-phosphate ⇌ C00279_D-Erythrose 4-phosphate + C00231_D-Xylulose 5-phosphate  (cytoplasmic)
   Genes: CJI97_003688

48. Sedoheptulose 7-phosphate + D-Glyceraldehyde 3-phosphate <=> D-Ribose 5-phosphate + D-Xylulose 5-phosphate, EC 2.2.1.1
   C05382_Sedoheptulose 7-phosphate + C00118_D-Glyceraldehyde 3-phosphate ⇌ C00231_D-Xylulose 5-phosphate + C00117_D-Ribose 5-phosphate  (cytoplasmic)
   Genes: CJI97_003688

49. D-Ribose 5-phosphate <=> D-Ribulose 5-phosphate, EC 5.3.1.6
   C00117_D-Ribose 5-phosphate ⇌ C00199_D-Ribulose 5-phosphate  (cytoplasmic)
   Genes: CJI97_000188

50. D-Ribulose 5-phosphate <=> D-Xylulose 5-phosphate, EC 5.1.3.1
   C00199_D-Ribulose 5-phosphate ⇌ C00231_D-Xylulose 5-phosphate  (cytoplasmic)
   Genes: CJI97_000913

51. beta-D-Fructose 6-phosphate + D-Glyceraldehyde 3-phosphate <=> D-Erythrose 4-phosphate + D-Xylulose 5-phosphate, EC 2.2.1.1
   C05345_beta-D-Fructose 6-phosphate + C00118_D-Glyceraldehyde 3-phosphate ⇌ C00279_D-Erythrose 4-phosphate + C00231_D-Xylulose 5-phosphate  (cytoplasmic)
   Genes: CJI97_003688

52. Sedoheptulose 7-phosphate + D-Glyceraldehyde 3-phosphate <=> D-Erythrose 4-phosphate + beta-D-Fructose 6-phosphate, EC 2.2.1.2
   C05382_Sedoheptulose 7-phosphate + C00118_D-Glyceraldehyde 3-phosphate ⇌ C00279_D-Erythrose 4-phosphate + C05345_beta-D-Fructose 6-phosphate  (cytoplasmic)
   Genes: CJI97_005310

53. Sedoheptulose 1,7-bisphosphate <=> Glycerone phosphate + D-Erythrose 4-phosphate, EC 4.1.2.13
   C00447_Sedoheptulose 1,7-bisphosphate ⇌ C00111_Glycerone phosphate + C00279_D-Erythrose 4-phosphate  (cytoplasmic)
   Genes: CJI97_005321

54. beta-D-Fructose 1,6-bisphosphate <=> Glycerone phosphate + D-Glyceraldehyde 3-phosphate, EC 4.1.2.13
   C05378_beta-D-Fructose 1,6-bisphosphate ⇌ C00111_Glycerone phosphate + C00118_D-Glyceraldehyde 3-phosphate  (cytoplasmic)
   Genes: CJI97_005321

55. D-Fructose 1-phosphate <=> Glycerone phosphate + D-Glyceraldehyde, EC 4.1.2.13
   C01094_D-Fructose 1-phosphate ⇌ C00111_Glycerone phosphate + C00577_D-Glyceraldehyde  (cytoplasmic)
   Genes: CJI97_005321

56. D-Glyceraldehyde 3-phosphate <=> Glycerone phosphate, EC 2.4.1.205
   C00118_D-Glyceraldehyde 3-phosphate ⇌ C00111_Glycerone phosphate  (cytoplasmic)

57. D-Fructose 1,6-bisphosphate <=> Glycerone phosphate + D-Glyceraldehyde 3-phosphate, EC 4.1.2.13
   C00354_D-Fructose 1,6-bisphosphate ⇌ C00111_Glycerone phosphate + C00118_D-Glyceraldehyde 3-phosphate  (cytoplasmic)
   Genes: CJI97_005321

58. ATP + beta-D-Fructose 6-phosphate => ADP + beta-D-Fructose 1,6-bisphosphate, EC 2.7.1.11
   C00002_ATP + C05345_beta-D-Fructose 6-phosphate → C05378_beta-D-Fructose 1,6-bisphosphate + C00008_ADP  (cytoplasmic)
   Genes: CJI97_005012 or CJI97_004371

59. beta-D-Fructose 1,6-bisphosphate + H2O => beta-D-Fructose 6-phosphate + Orthophosphate, EC 3.1.3.11
   C05378_beta-D-Fructose 1,6-bisphosphate + C00001 → C05345_beta-D-Fructose 6-phosphate + C00009_Orthophosphate  (cytoplasmic)
   Genes: CJI97_005247

60. beta-D-Glucose 6-phosphate <=> beta-D-Fructose 6-phosphate, EC 5.3.1.9
   C01172_beta-D-Glucose 6-phosphate ⇌ C05345_beta-D-Fructose 6-phosphate  (cytoplasmic)
   Genes: CJI97_000809

61. alpha-D-Glucose 6-phosphate <=> beta-D-Fructose 6-phosphate, EC 5.3.1.9
   C00668_alpha-D-Glucose 6-phosphate ⇌ C05345_beta-D-Fructose 6-phosphate  (cytoplasmic)
   Genes: CJI97_000809

62. ATP + D-Ribose 5-phosphate <=> AMP + 5-Phospho-alpha-D-ribose 1-diphosphate, EC 2.7.6.1
   C00002_ATP + C00117_D-Ribose 5-phosphate ⇌ C00020_AMP + C00119_5-Phospho-alpha-D-ribose 1-diphosphate  (cytoplasmic)
   Genes: CJI97_001307 or CJI97_004261 or CJI97_002433 or CJI97_000019

63. ATP + Oxaloacetate => ADP + Phosphoenolpyruvate + CO2, EC 5.1.1.24
   C00036_Oxaloacetate + C00002_ATP → C00008_ADP + C00074_Phosphoenolpyruvate + C00011  (cytoplasmic)

64. 1,3,7-Trimethyluric acid + Oxygen + 2 H2O <=> 3,6,8-Trimethylallantoin + CO2 + Hydrogen peroxide, EC 1.7.3.3
   C00007_Oxygen + C16361_1,3,7-Trimethyluric acid + 2 C00001 ⇌ C00027_Hydrogen peroxide + C16362_3,6,8-Trimethylallantoin + C00011  (cytoplasmic)
   Genes: CJI97_005601

65. Pyridoxamine + H2O + Oxygen <=> Pyridoxal + Ammonia + Hydrogen peroxide, EC 1.4.3.5
   C00007_Oxygen + C00534_Pyridoxamine + C00001 ⇌ C00014_Ammonia + C00027_Hydrogen peroxide + C00250_Pyridoxal  (cytoplasmic)
   Genes: CJI97_004615

66. 2-Phenylacetamide + H2O <=> Phenylacetic acid + Ammonia, EC 1.2.1.3
   C02505_2-Phenylacetamide + C00001 ⇌ C00014_Ammonia + C07086_Phenylacetic acid  (cytoplasmic)
   Genes: CJI97_004793 or CJI97_001455 or CJI97_002153 or CJI97_003239 or CJI97_003161 or CJI97_002791 or CJI97_001776

67. ATP + L-Glutamate + Ammonia => ADP + Orthophosphate + L-Glutamine, EC 6.3.1.2
   C00014_Ammonia + C00002_ATP + C00025_L-Glutamate → C00008_ADP + C00064_L-Glutamine + C00009_Orthophosphate  (cytoplasmic)
   Genes: CJI97_004891

68. Urate + Oxygen + H2O <=> 5-Hydroxyisourate + Hydrogen peroxide, EC 1.7.3.3
   C00366_Urate + C00007_Oxygen + C00001 ⇌ C00027_Hydrogen peroxide + C11821_5-Hydroxyisourate  (cytoplasmic)
   Genes: CJI97_005601

69. 2 2,3,6-Trihydroxypyridine + 2 Oxygen <=> Blue pigment + 2 Hydrogen peroxide, EC 1.3.3.6
   2 C00007_Oxygen + 2 C03458_2,3,6-Trihydroxypyridine ⇌ 2 C00027_Hydrogen peroxide + C16152_Blue pigment  (cytoplasmic)
   Genes: CJI97_002401 or CJI97_003701 or CJI97_002402

70. ATP + tRNA(Glu) + L-Glutamate => Diphosphate + L-Glutamyl-tRNA(Glu) + AMP, EC 6.1.1.24
   C01641_tRNA(Glu) + C00002_ATP + C00025_L-Glutamate → C00020_AMP + C00013_Diphosphate + C02987_L-Glutamyl-tRNA(Glu)  (cytoplasmic)
   Genes: CJI97_000356 or CJI97_001450

71. ATP + Sulfate <=> Diphosphate + Adenylyl sulfate, EC 2.7.7.4
   C00059_Sulfate + C00002_ATP ⇌ C00224_Adenylyl sulfate + C00013_Diphosphate  (cytoplasmic)
   Genes: CJI97_001895

72. ATP + Adenylyl sulfate => ADP + 3'-Phosphoadenylyl sulfate, EC 2.7.1.25
   C00002_ATP + C00224_Adenylyl sulfate → C00008_ADP + C00053_3'-Phosphoadenylyl sulfate  (cytoplasmic)
   Genes: CJI97_003066

73. 3'-Phosphoadenylyl sulfate + H2O => Adenylyl sulfate + Orthophosphate, EC 3.1.3.7
   C00053_3'-Phosphoadenylyl sulfate + C00001 → C00224_Adenylyl sulfate + C00009_Orthophosphate  (cytoplasmic)
   Genes: CJI97_002459

74. Thioredoxin + 3'-Phosphoadenylyl sulfate => Thioredoxin disulfide + Sulfite + Adenosine 3',5'-bisphosphate, EC 1.8.4.8
   C00342_Thioredoxin + C00053_3'-Phosphoadenylyl sulfate → C00094_Sulfite + C00054_Adenosine 3',5'-bisphosphate + C00343_Thioredoxin disulfide  (cytoplasmic)
   Genes: CJI97_005391

75. Thiosulfate + Cyanide ion <=> Sulfite + Thiocyanate, EC 2.8.1.1
   C00177_Cyanide ion + C00320_Thiosulfate + 2 C00080_H+ ⇌ C00094_Sulfite + C01755_Thiocyanate  (cytoplasmic)
   Genes: CJI97_003898

76. ATP + Acetyl-CoA + H+ + HCO3- => Orthophosphate + ADP + Malonyl-CoA, EC 6.4.1.2
   C00024_Acetyl-CoA + C00002_ATP + C00080_H+ + C00288_HCO3- → C00008_ADP + C00009_Orthophosphate + C00083_Malonyl-CoA  (cytoplasmic)
   Genes: CJI97_001038

77. ATP + Glycerone => ADP + Glycerone phosphate, EC 2.7.1.29
   C00184_Glycerone + C00002_ATP → C00008_ADP + C00111_Glycerone phosphate  (cytoplasmic)
   Genes: CJI97_001236

78. ATP + Acetate + CoA => AMP + Diphosphate + Acetyl-CoA, EC 6.2.1.1
   C00002_ATP + C00010_CoA + C00033_Acetate → C00024_Acetyl-CoA + C00020_AMP + C00013_Diphosphate  (cytoplasmic)
   Genes: CJI97_003440 or CJI97_004025

79. Benzoylacetyl-CoA + CoA <=> Benzoyl-CoA + Acetyl-CoA, EC 2.3.1.16
   C07118_Benzoylacetyl-CoA + C00010_CoA ⇌ C00024_Acetyl-CoA + C00512_Benzoyl-CoA  (cytoplasmic)
   Genes: CJI97_001120

80. (R)-2-Hydroxybutane-1,2,4-tricarboxylate + CoA => Acetyl-CoA + H2O + 2-Oxoglutarate
   C00024_Acetyl-CoA + C00026_2-Oxoglutarate + C00001 → C00010_CoA + C01251_(R)-2-Hydroxybutane-1,2,4-tricarboxylate  (cytoplasmic)

81. Succinyl-CoA + Acetyl-CoA <=> CoA + 3-Oxoadipyl-CoA, EC 2.3.1.174, 2.3.1.16
   C00091_Succinyl-CoA + C00024_Acetyl-CoA ⇌ C00010_CoA + C02232_3-Oxoadipyl-CoA  (cytoplasmic)
   Genes: CJI97_001120

82. 2-Oxoglutarate + CoA + NAD+ => Succinyl-CoA + CO2 + NADH + H+, EC 2.3.1.61
   C00026_2-Oxoglutarate + C00010_CoA + C00003_NAD+ → C00091_Succinyl-CoA + C00004_NADH + C00080_H+ + C00011  (cytoplasmic)

83. cis-3-Chloroallyl aldehyde + H2O <=> cis-3-Chloroacrylic acid + 2 H+, EC 1.2.1.3
   C16348_cis-3-Chloroallyl aldehyde + C00001 ⇌ 2 C00080_H+ + C06615_cis-3-Chloroacrylic acid  (cytoplasmic)
   Genes: CJI97_001455 or CJI97_002153 or CJI97_001776 or CJI97_004793 or CJI97_002791 or CJI97_003239 or CJI97_003161

84. trans-3-Chloroallyl aldehyde + H2O <=> trans-3-Chloroacrylic acid + 2 H+, EC 2.3.1.16
   C06613_trans-3-Chloroallyl aldehyde + C00001 ⇌ C06614_trans-3-Chloroacrylic acid + 2 C00080_H+  (cytoplasmic)
   Genes: CJI97_001120

85. 3-Oxopimeloyl-CoA + CoA <=> Glutaryl-CoA + Acetyl-CoA, EC 2.3.1.16
   C06715_3-Oxopimeloyl-CoA + C00010_CoA ⇌ C00024_Acetyl-CoA + C00527_Glutaryl-CoA  (cytoplasmic)
   Genes: CJI97_001120

86. 2 Acetyl-CoA => CoA + Acetoacetyl-CoA, EC 2.3.1.9, 2.3.1.16
   2 C00024_Acetyl-CoA → C00010_CoA + C00332_Acetoacetyl-CoA  (cytoplasmic)
   Genes: CJI97_005638 or CJI97_003804 or CJI97_005634 or CJI97_001120

Subsystem: Microbial metabolism in diverse environments